Path2Models BMID000000142153: Glycerophospholipid metabolism
Organism: Felis catus
48 reactions and 88 genes.
The model assigns no subsystems; reactions are grouped by the KEGG pathway of their KEGG reaction, so a group may be only a fragment of its pathway. Arrows are two-way because the pipeline did not curate directions.

1. CDP-diacylglycerol:myo-inositol 3-phosphatidyltransferase, EC 2.7.8.11
   H(+) + CMP + a 1-phosphatidyl-1D-myo-inositol ⇌ myo-inositol + a CDP-diacylglycerol  (intracellular)
   Genes: CDIPT
   KEGG R01802

2. CTP:phosphatidate cytidyltransferase, EC 2.7.7.41
   H(+) + diphosphate(3-) + a CDP-diacylglycerol ⇌ H(+) + a 1,2-diacylglycerol-3-phosphate + CTP(3-)  (intracellular)
   Genes: CDS1 or CDS2
   KEGG R01799

3. 1,2-diacyl-sn-glycerol 3-phosphate phosphohydrolase, EC 3.1.3.4, 3.1.3.81
   1,2-diacyl-sn-glycerol + phosphate ⇌ a 1,2-diacylglycerol-3-phosphate + H2O  (intracellular)
   Genes: LPIN1 or LPIN2 or PLPP1 or PLPP2 or PLPP3 or LPIN3 or DGKB or DGKD or DGKZ or DGKH or DGKI or DGKA or DGKQ or DGKG or DGKE
   KEGG R02239

4. acyl-CoA:1-acyl-sn-glycerol-3-phosphate 2-O-acyltransferase, EC 2.3.1.51
   a 1,2-diacylglycerol-3-phosphate + CoA ⇌ 1-acyl-sn-glycerol 3-phosphate + acyl-CoA  (intracellular)
   Genes: AGPAT3 or MBOAT2 or MBOAT1 or LCLAT1 or AGPAT2 or AGPAT4 or AGPAT1
   KEGG R02241

5. acyl-CoA:sn-glycerol-3-phosphate 1-O-acyltransferase, EC 2.3.1.15
   CoA + 1-acyl-sn-glycerol 3-phosphate ⇌ acyl-CoA + sn-glycerol 3-phosphate(2-)  (intracellular)
   Genes: GPAT4 or GPAT3 or GPAT2 or GPAM
   KEGG R00851

6. Acyl-CoA:glycerone-phosphate O-acyltransferase, EC 2.3.1.42
   CoA + 1-acylglycerone 3-phosphate ⇌ acyl-CoA + glycerone phosphate  (intracellular)
   Genes: GNPAT
   KEGG R01013

7. Acyl-CoA:1-acyl-sn-glycero-3-phosphocholine O-acyltransferase, EC 2.3.1.23, 2.3.1.51
   a 1,2-diacyl-sn-glycero-3-phosphocholine + CoA ⇌ acyl-CoA + 1-acylglycerophosphocholine  (intracellular)
   Genes: LPCAT3 or LPCAT4 or LPCAT1 or LPCAT2
   KEGG R01318

8. Phosphatidylcholine 2-acylhydrolase, EC 3.1.1.4
   H(+) + fatty acid anion + 1-acylglycerophosphocholine ⇌ H(+) + a 1,2-diacyl-sn-glycero-3-phosphocholine + H2O  (intracellular)
   Genes: PLA2G10 or PLA2G4A or PLA2G4F or PLA2G4E or PLA2G4D or LOC101083342 or PLA2G12A or PLA2G12B or PLB1 or PLAAT3 or LOC101091384 or PLA2G2D or PLA2G5 or PLA2G2F or PLA2G2C or PLA2G6 or PLA2G1B or PLA2G3
   KEGG R01313, R01315

9. R07377, EC 2.7.8.-
   3-sn-phosphatidyl-L-serine + choline ⇌ a 1,2-diacyl-sn-glycero-3-phosphocholine + L-serine  (intracellular)
   Genes: PTDSS1
   KEGG R07377

10. CDP-choline:1,2-diacyl-sn-glycerol cholinephosphotransferase, EC 2.7.8.2
   H(+) + a 1,2-diacyl-sn-glycero-3-phosphocholine + CMP ⇌ CDP-choline(1-) + 1,2-diacyl-sn-glycerol  (intracellular)
   Genes: CEPT1 or CHPT1
   KEGG R01321

11. ATP:1,2-diacylglycerol 3-phosphotransferase, EC 2.7.1.107
   H(+) + a 1,2-diacylglycerol-3-phosphate + ADP ⇌ ATP + 1,2-diacyl-sn-glycerol  (intracellular)
   Genes: DGKB or DGKD or DGKZ or DGKH or DGKI or DGKA or DGKQ or DGKG or DGKE or LPIN1 or LPIN2 or PLPP1 or PLPP2 or PLPP3 or LPIN3
   KEGG R02240

12. CDPethanolamine:1,2-diacylglycerol ethanolaminephosphotransferase, EC 2.7.8.1
   H(+) + CMP + sn-glycero-3-phosphoethanolamine zwitterion ⇌ CDP-ethanolamine(1-) + 1,2-diacyl-sn-glycerol  (intracellular)
   Genes: SELENOI or CEPT1
   KEGG R02057

13. CTP:1,2-diacyl-sn-glycerol 3-phosphotransferase, EC 2.7.1.174
   H(+) + a 1,2-diacylglycerol-3-phosphate + CDP ⇌ 1,2-diacyl-sn-glycerol + CTP(3-)  (intracellular)
   Genes: DGKB or DGKD or LPIN1 or LPIN2 or DGKZ or DGKH or PLPP1 or DGKI or PLPP2 or DGKA or PLPP3 or DGKQ or LPIN3 or DGKG or DGKE
   KEGG R09944

14. CTP:choline-phosphate cytidylyltransferase, EC 2.7.7.15
   H(+) + choline phosphate + CTP(3-) ⇌ H(+) + diphosphate(3-) + CDP-choline(1-)  (intracellular)
   Genes: PCYT1B or PCYT1A
   KEGG R01890

15. CTP:ethanolamine-phosphate cytidylyltransferase, EC 2.7.7.14
   H(+) + diphosphate(3-) + CDP-ethanolamine(1-) ⇌ H(+) + phosphoethanolamine + CTP(3-)  (intracellular)
   Genes: PCYT2
   KEGG R02038

16. ATP:ethanolamine O-phosphotransferase, EC 2.7.1.82
   H(+) + phosphoethanolamine + ADP ⇌ ethanolamine + ATP  (intracellular)
   Genes: ETNK2 or CHKB or CHKA or ETNK1
   KEGG R01468

17. L-1-phosphatidylethanolamine:L-serine phosphatidyltransferase, EC 2.7.8.29
   ethanolamine + 3-sn-phosphatidyl-L-serine ⇌ sn-glycero-3-phosphoethanolamine zwitterion + L-serine  (intracellular)
   Genes: PTDSS2 or PISD
   KEGG R07376

18. Phosphatidylethanolamine phosphatidohydrolase, EC 3.1.4.4
   H2O + sn-glycero-3-phosphoethanolamine zwitterion ⇌ a 1,2-diacylglycerol-3-phosphate + ethanolamine  (intracellular)
   Genes: PLD1 or PLD4 or PLD2 or PLD3
   KEGG R02051

19. Phosphatidylcholine phosphatidohydrolase, EC 3.1.4.4
   H(+) + a 1,2-diacylglycerol-3-phosphate + choline ⇌ a 1,2-diacyl-sn-glycero-3-phosphocholine + H2O  (intracellular)
   Genes: PLD1 or PLD4 or PLD2 or PLD3
   KEGG R01310

20. Phosphatidylcholine 1-acylhydrolase, EC 3.1.1.32
   H(+) + 2-acylglycerophosphocholine + fatty acid anion ⇌ H(+) + a 1,2-diacyl-sn-glycero-3-phosphocholine + H2O  (intracellular)
   Genes: PLAAT3
   KEGG R01314, R01316

21. Phosphatidylcholine:sterol O-acyltransferase, EC 2.3.1.43
   steryl ester + 1-acylglycerophosphocholine ⇌ a 1,2-diacyl-sn-glycero-3-phosphocholine + Sterol  (intracellular)
   Genes: LCAT
   KEGG R02114

22. S-Adenosyl-L-methionine:phosphatidyl-N-dimethylethanolamine N-methyltransferase, EC 2.1.1.16, 2.1.1.71
   H(+) + a 1,2-diacyl-sn-glycero-3-phosphocholine + S-adenosyl-L-homocysteine ⇌ S-adenosyl-L-methionine + phosphatidyl-N,N-dimethylethanolamine  (intracellular)
   Genes: PEMT
   KEGG R01320

23. S-Adenosyl-L-methionine:phosphatidyl-N-methylethanolamine N-methyltransferase, EC 2.1.1.16, 2.1.1.71
   H(+) + S-adenosyl-L-homocysteine + phosphatidyl-N,N-dimethylethanolamine ⇌ S-adenosyl-L-methionine + phosphatidyl-N-methylethanolamine  (intracellular)
   Genes: PEMT
   KEGG R03424

24. S-Adenosyl-L-methionine:phosphatidylethanolamine N-methyltransferase, EC 2.1.1.17
   H(+) + S-adenosyl-L-homocysteine + phosphatidyl-N-methylethanolamine ⇌ S-adenosyl-L-methionine + sn-glycero-3-phosphoethanolamine zwitterion  (intracellular)
   Genes: PEMT
   KEGG R02056

25. Phosphatidylethanolamine 2-acylhydrolase, EC 3.1.1.4
   H2O + sn-glycero-3-phosphoethanolamine zwitterion ⇌ H(+) + fatty acid anion + 1-acyl-sn-glycero-3-phosphoethanolamine  (intracellular)
   Genes: PLA2G10 or PLA2G4A or PLA2G4F or PLA2G4E or PLA2G4D or LOC101083342 or PLA2G12A or PLA2G12B or PLB1 or PLAAT3 or LOC101091384 or PLA2G2D or PLA2G5 or PLA2G2F or PLA2G2C or PLA2G6 or PLA2G1B or PLA2G3
   KEGG R02053

26. Phosphatidylserine 1-acylhydrolase, EC 3.1.1.32
   H2O + 3-sn-phosphatidyl-L-serine ⇌ 2-acyl-sn-glycero-3-phosphoserine + fatty acid anion  (intracellular)
   Genes: PLAAT3
   KEGG R04034

27. Phosphatidylethanolamine 1-acylhydrolase, EC 3.1.1.32
   H2O + sn-glycero-3-phosphoethanolamine zwitterion ⇌ H(+) + fatty acid anion + 2-acyl-sn-glycero-3-phosphoethanolamine  (intracellular)
   Genes: PLAAT3
   KEGG R02054

28. 1-Acyl-sn-glycero-3-phosphoethanolamine aldehydohydrolase, EC 3.1.1.5
   H2O + 1-acyl-sn-glycero-3-phosphoethanolamine ⇌ H(+) + sn-glycero-3-phosphoethanolamine zwitterion + fatty acid anion  (intracellular)
   Genes: LYPLA1 or PNPLA7 or PLB1 or PNPLA6
   KEGG R03416

29. L-2-Lysophosphatidylethanolamine aldehydohydrolase, EC 3.1.1.5
   H2O + 2-acyl-sn-glycero-3-phosphoethanolamine ⇌ sn-glycero-3-phosphoethanolamine zwitterion + fatty acid anion  (intracellular)
   Genes: PNPLA7 or PLB1 or PNPLA6 or LYPLA2
   KEGG R03417

30. R02744, EC 3.1.1.5
   H2O + 2-acylglycerophosphocholine ⇌ H(+) + L-alpha-glycerophosphocholine + fatty acid anion  (intracellular)
   Genes: PNPLA7 or PLB1 or PNPLA6 or LYPLA2
   KEGG R02744, R02747

31. 1-Acyl-sn-glycero-3-phosphocholine acylhydrolase, EC 3.1.1.4, 3.1.1.5
   H2O + 1-acylglycerophosphocholine ⇌ L-alpha-glycerophosphocholine + fatty acid anion  (intracellular)
   Genes: LYPLA1 or PNPLA7 or PLB1 or PLA2G15 or PNPLA6
   KEGG R02746, R07291

32. Acyl-CoA:1-acyl-sn-glycero-3-phosphoethanolamine O-acyltransferase, EC 2.3.1.23, 2.3.1.51
   CoA + sn-glycero-3-phosphoethanolamine zwitterion ⇌ acyl-CoA + 1-acyl-sn-glycero-3-phosphoethanolamine  (intracellular)
   Genes: LPCAT3 or MBOAT2 or MBOAT1 or LPCAT4
   KEGG R04480

33. acyl-CoA:1-acyl-sn-glycero-3-phosphoinositol O-acyltransferase, EC 2.3.1.-, 2.3.1.51
   CoA + a 1-phosphatidyl-1D-myo-inositol ⇌ acyl-CoA + 1-acylglycerophosphoinositol  (intracellular)
   Genes: AGPAT3 or LCLAT1 or AGPAT4 or MBOAT7
   KEGG R09034

34. R09037, EC 2.3.1.-
   CoA + a cardiolipin ⇌ a monolysocardiolipin + acyl-CoA  (intracellular)
   Genes: TAFAZZIN or LCLAT1
   KEGG R09037

35. acyl-CoA:1-acyl-sn-glycero-3-phosphoglycerol O-acyltransferase, EC 2.3.1.-, 2.3.1.51
   CoA + sn-glycerol 3-phosphate(2-) ⇌ acyl-CoA + 1-acyl-sn-glycero-3-phosphoglycerol  (intracellular)
   Genes: LPGAT1 or LCLAT1 or LPCAT4 or LPCAT1 or LPCAT2
   KEGG R09036

36. acyl-CoA:1-acyl-sn-glycero-3-phosphoserine O-acyltransferase, EC 2.3.1.-, 2.3.1.51
   CoA + 3-sn-phosphatidyl-L-serine ⇌ 1-acyl-sn-glycero-3-phosphoserine + acyl-CoA  (intracellular)
   Genes: LPCAT3 or MBOAT2 or MBOAT1 or LPCAT4
   KEGG R09035

37. Phsophatidyl-L-serine carboxy-lyase, EC 4.1.1.65
   H(+) + 3-sn-phosphatidyl-L-serine ⇌ CO(2) + sn-glycero-3-phosphoethanolamine zwitterion  (intracellular)
   Genes: PISD or PTDSS2
   KEGG R02055

38. Phosphoethanolamine phosphohydrolase, EC 3.1.3.75
   ethanolamine + phosphate ⇌ phosphoethanolamine + H2O  (intracellular)
   Genes: PHOSPHO1
   KEGG R06870

39. sn-Glycerol-3-phosphate:NAD+ 2-oxidoreductase, EC 1.1.1.261, 1.1.1.8, 1.1.1.94
   H(+) + NADH(2-) + glycerone phosphate ⇌ sn-glycerol 3-phosphate(2-) + NAD(+)  (intracellular)
   Genes: GPD1 or GPD1L
   KEGG R00842

40. sn-Glycerol-3-phosphate:(acceptor) 2-oxidoreductase, EC 1.1.5.3, 1.1.99.5
   H(+) + sn-glycerol 3-phosphate(2-) + FAD ⇌ H(+) + FADH2 + glycerone phosphate  (intracellular)
   Genes: GPD2
   KEGG R00848

41. CDPglycerol phosphoglycerohydrolase, EC 3.6.1.16
   H2O + CDP-glycerol(2-) ⇌ 2 H(+) + CMP + sn-glycerol 3-phosphate(2-)  (intracellular)
   Genes: ADPRM
   KEGG R00855

42. CDP-diacylglycerol:sn-glycerol-3-phosphate 3-phosphatidyltransferase, EC 2.7.8.5
   H(+) + CMP + 3-(3-sn-phosphatidyl)-sn-glycerol 1-phosphate ⇌ a CDP-diacylglycerol + sn-glycerol 3-phosphate(2-)  (intracellular)
   Genes: PGS1
   KEGG R01801

43. CDP-diacylglycerol:phosphatidylglycerol 3-phosphatidyltransferase, EC 2.7.8.-, 2.7.8.5
   H(+) + CMP + a cardiolipin ⇌ a CDP-diacylglycerol + sn-glycerol 3-phosphate(2-)  (intracellular)
   Genes: CRLS1
   KEGG R02030

44. R07390, EC 2.7.8.-
   alditol + a cardiolipin ⇌ 2 sn-glycerol 3-phosphate(2-)  (intracellular)
   Genes: CRLS1
   KEGG R07390

45. ATP:choline phosphotransferase, EC 2.7.1.32
   H(+) + choline phosphate + ADP ⇌ ATP + choline  (intracellular)
   Genes: CHKB or CHKA or PHOSPHO1
   KEGG R01021

46. Acetylcholine aectylhydrolase, EC 3.1.1.7, 3.1.1.8
   H2O + acetylcholine ⇌ H(+) + acetate + choline  (intracellular)
   Genes: ACHE
   KEGG R01026

47. Acetyl-CoA:choline O-acetyltransferase, EC 2.3.1.6
   CoA + acetylcholine ⇌ acetyl-CoA(4-) + choline  (intracellular)
   Genes: CHAT
   KEGG R01023

48. Phosphocholine phosphohydrolase, EC 2.7.7.15, 3.1.3.75
   H2O + choline phosphate ⇌ phosphate + choline  (intracellular)
   Genes: PHOSPHO1 or CHKB or CHKA
   KEGG R06871